Amino Sugar and Nucleotide Sugar Metabolism II (SMP0440262)

Organism: Salmonella paratyphi B (strain ATCC BAA-1250 / SPB7)
Category: Metabolite Pathway / Metabolic
Propagated by homology from SMP0000906

Summary
The synthesis of amino sugars and nucleotide sugars starts with the phosphorylation of N-Acetylmuramic acid (MurNac) through its transport from the periplasmic space to the cytoplasm. Once in the cytoplasm, MurNac and water undergo a reversible reaction through a N-acetylmuramic acid 6-phosphate etherase, producing a D-lactic acid and N-Acetyl-D-Glucosamine 6-phosphate. This latter compound can also be introduced into the cytoplasm through a phosphorylating PTS permase in the inner membrane that allows for the transport of N-Acetyl-D-glucosamine from the periplasmic space. N-Acetyl-D-Glucosamine 6-phosphate can also be obtained from chitin dependent reactions. Chitin is hydrated through a bifunctional chitinase to produce chitobiose. This in turn gets hydrated by a beta-hexosaminidase to produce N-acetyl-D-glucosamine. The latter undergoes an atp dependent phosphorylation leading to the production of N-Acetyl-D-Glucosamine 6-phosphate. N-Acetyl-D-Glucosamine 6-phosphate is then be deacetylated in order to produce Glucosamine 6-phosphate through a N-acetylglucosamine-6-phosphate deacetylase. This compound can either be isomerized or deaminated into Beta-D-fructofuranose 6-phosphate through a glucosamine-fructose-6-phosphate aminotransferase and a glucosamine-6-phosphate deaminase respectively. Glucosamine 6-phosphate undergoes a reversible reaction to glucosamine 1 phosphate through a phosphoglucosamine mutase. This compound is then acetylated through a bifunctional protein glmU to produce a N-Acetyl glucosamine 1-phosphate. N-Acetyl glucosamine 1-phosphate enters the nucleotide sugar synthesis by reacting with UTP and hydrogen ion through a bifunctional protein glmU releasing pyrophosphate and a Uridine diphosphate-N-acetylglucosamine.This compound can either be isomerized into a UDP-N-acetyl-D-mannosamine or undergo a reaction with phosphoenolpyruvic acid through UDP-N-acetylglucosamine 1-carboxyvinyltransferase releasing a phosphate and a UDP-N-Acetyl-alpha-D-glucosamine-enolpyruvate. UDP-N-acetyl-D-mannosamine undergoes a NAD dependent dehydrogenation through a UDP-N-acetyl-D-mannosamine dehydrogenase, releasing NADH, a hydrogen ion and a UDP-N-Acetyl-alpha-D-mannosaminuronate, This compound is then used in the production of enterobacterial common antigens. UDP-N-Acetyl-alpha-D-glucosamine-enolpyruvate is reduced through a NADPH dependent UDP-N-acetylenolpyruvoylglucosamine reductase, releasing a NADP and a UDP-N-acetyl-alpha-D-muramate. This compound is involved in the D-glutamine and D-glutamate metabolism.